Aromatic Acid Breakdown in an organism or community that the file does not name
Subsystem of SRR9220541.asm1 (Gibbons-Lab/2021_microbiome_course_data), a genome-scale metabolic model of an organism or community that the file does not name. It holds 4 reactions and 7 genes.
The model file names no subsystems; reactions are grouped by the subsystem or pathway that their identifiers have in BiGG, VMH, KEGG or MetaCyc, so a group may be only a fragment of its pathway.

1. HPA permease
   3 Hydroxyphenylacetic acid C8H8O3 [periplasm] + H+ [periplasm] → 3 Hydroxyphenylacetic acid C8H8O3 [cytosol] + H+ [cytosol]
   Genes: k141_138_42

2. HPA monooxygenase, EC 1.14.13.3, 1.14.14.9
   3 Hydroxyphenylacetic acid C8H8O3 + H+ + NADH + O2 → 3-4-Dihydroxyphenylacetate + H2O + NAD+  (cytosol)
   Genes: k141_266_128

3. OPET decarboxylase
   5-Carboxy-2-oxohept-3-enedioate + H+ → 2-Hydroxyhepta-2-4-dienedioate + CO2  (cytosol)
   Genes: k141_44_11

4. Phenylacetic acid transport via outer membrane porin
   Phenylacetic acid [extracellular space] ⇌ Phenylacetic acid [periplasm]
   Genes: k141_138_25 or k141_164_1 or k141_18_21 or k141_252_20